A KEGG organism pathway
Organism: Pseudomonas fluorescens UK4 (Prokaryotes > Bacteria > other Gammaproteobacteria > Pseudomonas)
The steps and any description are KEGG's general ones. This genome's genes are matched to them by orthology.

Interactions and regulation (reference wiring, genes placed by orthology):
UDPMurNAc(oyl-L-Ala-D-gamma-Glu-L-Lys-D-Ala-D-Ala) inhibits HZ99_02025 [ampR].
HZ99_02025 [ampR] represses expression of ampC.
HZ99_10665 [oprD]/HZ99_23690 [oprD] activates beta-Lactam antibiotics.
beta-Lactam antibiotics indirectly activates HZ99_11045 [ampG].
HZ99_11045 [ampG] indirectly activates HZ99_08110 [nagZ].
HZ99_08110 [nagZ] indirectly inhibits HZ99_02025 [ampR].
ampC inhibits beta-Lactam antibiotics.

Genes:
HZ99_10665: porin [K18093; EC 3.4.21.-]
HZ99_23690: hypothetical protein [K18093; EC 3.4.21.-]
HZ99_11045: permease [K08218]
HZ99_08110: beta-hexosaminidase [K01207; EC 3.2.1.52]
HZ99_02025: LysR family transcriptional regulator [K17850]
ampC (HZ99_02020): beta-lactamase/D-alanine carboxypeptidase [K01467; EC 3.5.2.6]

Name of this pathway: beta-Lactam resistance - Pseudomonas fluorescens UK4
KEGG pathway pfn01501
Class: Human Diseases > Drug resistance: antimicrobial
